SRR9219851.asm1 (Gibbons-Lab/2021_microbiome_course_data): Nucleotides and nucleic acids
Organism: an organism or community that the file does not name
5 reactions and 5 genes.
The model file names no subsystems; reactions are grouped by the subsystem or pathway that their identifiers have in BiGG, VMH, KEGG or MetaCyc, so a group may be only a fragment of its pathway.

reaction | equation | compartment | EC | gene rule | PMID
3NUCLE4: 3  nucleotidase  guanosine 3  phosphate | Guanosine 3 phosphate + H2O <=> Guanosine + Phosphate | cytosol | 3.1.3.6 | k141_14_17 | -
ADADir: Deoxycytidine kinase | ATP + Deoxycytidine => ADP + DCMP + H+ | cytosol | 2.7.1.145, 2.7.1.213, 2.7.1.74 | k141_166_24 | -
PRFGS_1: Phosphoribosylformylglycinamidine synthase | ATP + N2-Formyl-N1-(5-phospho-D-ribosyl)glycinamide + L-Glutamine + H2O => ADP + 2-(Formamido)-N1-(5-phospho-D-ribosyl)acetamidine + L-Glutamate + 2 H+ + Phosphate | cytosol | 6.3.5.3 | k141_10_28 | -
PRAIS_1: Phosphoribosylaminoimidazole synthetase | ATP + 2-(Formamido)-N1-(5-phospho-D-ribosyl)acetamidine => ADP + 5-amino-1-(5-phospho-D-ribosyl)imidazole + H+ + Phosphate | cytosol | 6.3.3.1 | k141_78_18 | -
URIC: Uricase | 2 H2O + O2 + Urate => Allantoin + CO2 + Hydrogen peroxide | cytosol | 1.7.3.3 | k141_44_72 | -